Carter_MODEL (jplfaria/play): Fatty acid elongation
Organism: an organism or community that the file does not name
3 reactions.
The model file names no subsystems; reactions are grouped by the subsystem or pathway that their identifiers have in BiGG, VMH, KEGG or MetaCyc, so a group may be only a fragment of its pathway.

1. Acyl-CoA:acetyl-CoA C-acyltransferase (R00391)
   Acyl-CoA + Acetyl-CoA ⇌ CoA + 3-Oxoacyl-CoA  (c)

2. (3R)-3-Hydroxyacyl-CoA:NADP+ oxidoreductase (R01779)
   (R)-3-Hydroxyacyl-CoA + NADP ⇌ 3-Oxoacyl-CoA + NADPH + H+  (c)

3. (3S)-3-Hydroxyacyl-CoA hydro-lyase (R02685)
   (S)-3-Hydroxyacyl-CoA ⇌ trans-2-Enoyl-CoA + H2O  (c)